C5-Branched dibasic acid metabolism - Bradyrhizobium sp. SK17
KEGG pathway brk00660
Organism: Bradyrhizobium sp. SK17 (Prokaryotes > Bacteria > Alphaproteobacteria > Bradyrhizobium)
The steps and any description are KEGG's general ones. This genome's genes are matched to them by orthology.
Class: Metabolism > Carbohydrate metabolism

[Isoleucine biosynthesis, pyruvate => 2-oxobutanoate (module M00535, partly present)]
1. Pyruvate => (R)-2-Methylmalate. Reaction R07399. No gene is listed for this step.
2. (R)-2-Methylmalate <=> 2-Methylmaleate. (R)-2-Methylmalate <=> 2-Methylmaleate + H2O (R03896, EC 4.2.1.35). Catalysed by 3-isopropylmalate/(R)-2-methylmalate dehydratase large subunit: leuC (CWS35_06990), leuC (CWS35_13585); 3-isopropylmalate/(R)-2-methylmalate dehydratase small subunit: leuD (CWS35_06950), leuD (CWS35_13590).
3. 2-Methylmaleate <=> D-erythro-3-Methylmalate. 2-Methylmaleate + H2O <=> D-erythro-3-Methylmalate (R03898, EC 4.2.1.35). Catalysed by 3-isopropylmalate/(R)-2-methylmalate dehydratase large subunit: leuC; 3-isopropylmalate/(R)-2-methylmalate dehydratase small subunit: leuD.
4. D-erythro-3-Methylmalate <=> 2-Oxobutanoate. 2-Oxobutanoate + CO2 + NADH + H+ <=> D-erythro-3-Methylmalate + NAD+ (R00994, EC 1.1.1.85). Catalysed by 3-isopropylmalate dehydrogenase: leuB (CWS35_06910), leuB (CWS35_13595), CWS35_17160.

[Further reactions]
Pyruvate => (S)-2-Acetolactate. (S)-2-Acetolactate + CO2 <=> 2 Pyruvate (R00226, EC 2.2.1.6). Catalysed by acetolactate synthase I/II/III large subunit: CWS35_15640, CWS35_18075, CWS35_28270, CWS35_33160, CWS35_35230, CWS35_35575, CWS35_36335; acetolactate synthase I/III small subunit: CWS35_33150.
Itaconate <=> Itaconyl-CoA. ATP + Itaconate + CoA <=> ADP + Orthophosphate + Itaconyl-CoA (R02404, EC 6.2.1.5). Catalysed by succinyl-CoA synthetase alpha subunit: CWS35_07170; succinyl-CoA synthetase beta subunit: CWS35_07160.
Itaconyl-CoA <=> Itaconate. Succinyl-CoA + Itaconate <=> Succinate + Itaconyl-CoA (R02407, EC 2.8.3.-). Catalysed by itaconate CoA-transferase: CWS35_15970, CWS35_35355.
(S)-2-Methylmalate <=> (3S)-Citramalyl-CoA. Succinyl-CoA + (S)-2-Methylmalate <=> Succinate + (3S)-Citramalyl-CoA (R03154, EC 2.8.3.22). Catalysed by itaconate CoA-transferase: CWS35_15970, CWS35_35355.
